AGORA2 Escherichia coli 900105 10e: Starch and sucrose metabolism
Organism: Escherichia coli 900105 10e
27 reactions and 33 genes.

- cellobiose + Water → 2 D-glucose in the cytosol. 1,4-beta-D-Glucan glucohydrolase (EC 3.2.1.21), encoded by WP_000871517.1.
- Water + alpha-Methyl-D-glucoside ⇌ D-glucose + methanol in the cytosol. beta-glucosidase (methyl-alpha-D-glucoside) (EC 3.2.1.21), encoded by WP_000871517.1.
- Water + beta-Methylglucoside ⇌ D-glucose + methanol in the cytosol. beta-glucosidase (EC 3.2.1.21), encoded by WP_000871517.1.
- Maltose + hydrogenphosphate ⇌ beta D-Glucose 1-phosphate + D-glucose in the cytosol. Maltose phosphorylase (EC 2.4.1.8), encoded by EC900105_RS10375 and EC900105_RS10375.
- hydrogenphosphate + Trehalose ⇌ beta D-Glucose 1-phosphate + D-glucose in the cytosol. alpha,alpha-Trehalose:orthophosphate beta-D-glucosyltransferase (EC 2.4.1.64), encoded by EC900105_RS10375 and EC900105_RS10375.
- 2 Sucrose ⇌ 1F-beta-D-Fructosylsucrose + D-glucose in the cytosol. Sucrose:sucrose 1F-beta-D-fructosyltransferase, encoded by WP_001297200.1 or EC900105_RS22295.
- ATP + cellobiose → 6-Phospho-beta-D-glucosyl-(1,4)-D-glucose + ADP + proton in the cytosol. beta-glucoside kinase, cellobiose kinase, encoded by WP_001116556.1 or EC900105_RS04495.
- ADP alpha-D-glucoside(2-) → ADP + Glycogen + proton in the cytosol. glycogen synthase (ADPGlc) (EC 2.4.1.21), encoded by EC900105_RS15945.
- Glycogen + hydrogenphosphate → D-Glucose 1-phosphate in the cytosol. glycogen phosphorylase, encoded by (EC900105_RS15875 or WP_000081909.1) or (WP_000993449.1 or EC900105_RS15940).
- 3-Phospho-D-glyceroyl phosphate + D-Glucose 1-phosphate → 3-Phospho-D-glycerate + Alpha-D-Glucose 1,6-bisphosphate in the cytosol. 3 phospho D glyceroyl phosphate alpha D glucose 1 phosphate 6 phosphotransferase, encoded by EC900105_RS16695.
- 2 D-Glucose 1-phosphate + proton → Alpha-D-Glucose 1,6-bisphosphate + D-glucose in the cytosol. D Glucose 1 phosphate D glucose 1 phosphate 6 phosphotransferase irreversible, encoded by WP_001296796.1.
- maltopentaose + hydrogenphosphate ⇌ D-Glucose 1-phosphate + Maltotetraose in the cytosol. Maltodextrin phosphorylase (maltopentaose) (EC 2.4.1.1), encoded by WP_000081909.1 or EC900105_RS15875.
- Maltohexaose + hydrogenphosphate ⇌ D-Glucose 1-phosphate + maltopentaose in the cytosol. Maltodextrin phosphorylase (maltohexaose) (EC 2.4.1.1), encoded by EC900105_RS15875 or WP_000081909.1.
- maltoheptaose + hydrogenphosphate ⇌ D-Glucose 1-phosphate + Maltohexaose in the cytosol. Maltodextrin phosphorylase (maltoheptaose) (EC 2.4.1.1), encoded by EC900105_RS15875 or WP_000081909.1.
- Maltose + Maltohexaose → D-glucose + maltoheptaose in the cytosol. Amylomaltase (maltohexaose) (EC 2.4.1.25), encoded by EC900105_RS15870.
- Maltose + maltopentaose → D-glucose + Maltohexaose in the cytosol. Amylomaltase (maltopentaose) (EC 2.4.1.25), encoded by EC900105_RS15870.
- Maltose + Maltotetraose → D-glucose + maltopentaose in the cytosol. Amylomaltase (maltotetraose) (EC 2.4.1.25), encoded by EC900105_RS15870.
- Water + Maltose 6-phosphate → D-Glucose 6-phosphate + D-glucose in the cytosol. maltose-6-phosphate hydrolase (EC 3.2.1.122), no gene assigned.
- D-Glucose 6-phosphate + UDPglucose → proton + alpha,alpha-Trehalose 6-phosphate + UDP in the cytosol. alpha,alpha-trehalose-phosphate synthase (UDP-forming) (EC 2.4.1.15), encoded by EC900105_RS08555.
- Water + alpha,alpha-Trehalose 6-phosphate → D-Glucose 6-phosphate + D-glucose in the cytosol. trehalose-6-phosphate hydrolase (EC 3.2.1.93), encoded by EC900105_RS09935.
- Water + alpha,alpha-Trehalose 6-phosphate → hydrogenphosphate + Trehalose in the cytosol. trehalose-phosphatase (EC 3.1.3.12), encoded by EC900105_RS08560 or WP_001295645.1.
- Trehalose ⇌ Maltose in the cytosol. maltose trehalose isomerase (EC 5.4.99.16), encoded by EC900105_RS13420 or WP_000073248.1.
- Maltose + maltotriose → D-glucose + Maltotetraose in the cytosol. Amylomaltase (maltotriose) (EC 2.4.1.25), encoded by EC900105_RS15870.
- Water + Maltose → 2 D-glucose in the cytosol. Alpha-Glucosidase (EC 3.2.1.20), encoded by WP_000380847.1 or EC900105_RS03385 or (EC900105_RS25060 or WP_000648966.1).
- Acetyl-CoA + Maltose ⇌ Acetyl-maltose + Coenzyme A in the cytosol. maltose O-acetyltransferase (EC 2.3.1.79), encoded by EC900105_RS03095 or WP_000102564.1.
- Water + Trehalose → 2 D-glucose in the cytosol. Alpha, Alpha-Trehalase (EC 3.2.1.28), encoded by (WP_000934218.1 or WP_000841709.1 or EC900105_RS11145) or EC900105_RS16385 or (EC900105_RS05570 or WP_000945880.1).
- Water + UDPglucose → D-Glucose 1-phosphate + 2 proton + UMP in the cytosol. UDPglucose Pyrophosphohydrolase (EC 3.6.1.45, 3.6.1.8, 3.6.1.9), encoded by EC900105_RS02995.